aliphatic glucosinolate biosynthesis, side chain elongation cycle in an organism or community that the file does not name
Subsystem of C_beijerinckii_13821 (DriesClose/Validation-PaRMMoSaHN), a genome-scale metabolic model of an organism or community that the file does not name. It holds 3 reactions and 1 gene.

reaction | equation | compartment | EC | gene rule | PMID
rxn00735_c0: (2R,3S)-3-methylmalate:NAD+ oxidoreductase | NAD + D-erythro-3-Methylmalate → CO2 + NADH + 2-Oxobutyrate | cytosol | 1.1.1.85 | EGBHEG_23940 | -
rxn03062_c0: 3-Isopropylmalate:NAD+ oxidoreductase | NAD + 3-Isopropylmalate ⇌ H+ + NADH + 2-isopropyl-3-oxosuccinate | cytosol | 1.1.1.85 | EGBHEG_23940 | -
rxn11245_c0: 3-isopropylmalate dehydrogenase | NAD + 3-Isopropylmalate → CO2 + NADH + 4MOP | cytosol | 1.1.1.85 | EGBHEG_23940 | -